Cardiolipin Biosynthesis CL(22:5(7Z,10Z,13Z,16Z,19Z)/18:1(9Z)/20:2(11Z,14Z)/18:0) (SMP0322201)

Organism: Mus musculus
Category: Metabolite Pathway / Metabolic

Summary
Cardiolipin (CL) is an important component of the inner mitochondrial membrane where it constitutes about 20% of the total lipid composition. It is essential for the optimal function of numerous enzymes that are involved in mitochondrial energy metabolism (Wikipedia). Cardiolipin biosynthesis occurs mainly in the mitochondria, but there also exists an alternative synthesis route for CDP-diacylglycerol that takes place in the endoplasmic reticulum. This second route may supplement this pathway. All membrane-localized enzymes are coloured dark green in the image. First, dihydroxyacetone phosphate (or glycerone phosphate) from glycolysis is used by the cytosolic enzyme glycerol-3-phosphate dehydrogenase [NAD(+)] to synthesize sn-glycerol 3-phosphate. Second, the mitochondrial outer membrane enzyme glycerol-3-phosphate acyltransferase esterifies an acyl-group to the sn-1 position of sn-glycerol 3-phosphate to form 1-acyl-sn-glycerol 3-phosphate (lysophosphatidic acid or LPA). Third, the enzyme 1-acyl-sn-glycerol-3-phosphate acyltransferase converts LPA into phosphatidic acid (PA or 1,2-diacyl-sn-glycerol 3-phosphate) by esterifying an acyl-group to the sn-2 position of the glycerol backbone. PA is then transferred to the inner mitochondrial membrane to continue cardiolipin synthesis. Fourth, magnesium-dependent phosphatidate cytidylyltransferase catalyzes the conversion of PA into CDP-diacylglycerol. Fifth, CDP-diacylglycerol--glycerol-3-phosphate 3-phosphatidyltransferase synthesizes phosphatidylglycerophosphate (PGP). Sixth, phosphatidylglycerophosphatase and protein-tyrosine phosphatase dephosphorylates PGP to form phosphatidylglycerol (PG). Last, cardiolipin synthase catalyzes the synthesis of cardiolipin by transferring a phosphatidyl group from a second CDP-diacylglycerol to PG. It requires a divalent metal cation cofactor.

Proteins
Glycerol-3-phosphate dehydrogenase [NAD(+)], cytoplasmic (Gpd1, P13707); Glycerol-3-phosphate dehydrogenase [NAD(+)], cytoplasmic (Gpd1, Q5DTS5); 1-Acyl-sn-glycerol-3-phosphate acyltransferase epsilon (Agpat5, Q9D1E8); 1-acyl-sn-glycerol-3-phosphate acyltransferase epsilon (Agpat5, Q8CGN6); Phosphatidate cytidylyltransferase 2 (Cds2, Q99L43); Phosphatidate cytidylyltransferase 2 (Cds2, Q6NSU1); CDP-diacylglycerol--glycerol-3-phosphate 3-phosphatidyltransferase, mitochondrial (Pgs1, Q8BHF7); CDP-diacylglycerol--glycerol-3-phosphate 3-phosphatidyltransferase, mitochondrial (Pgs1, Q8R4R7); Phosphatidylglycerophosphatase and protein-tyrosine phosphatase 1 (Ptpmt1, Q66GT5); Phosphatidylglycerophosphatase and protein-tyrosine phosphatase 1 (Ptpmt1, Q9D622); Glycerol-3-phosphate acyltransferase; Cardiolipin synthase

Genes in the diagram
Gpam, Crls1

Metabolites
CDP-DG(22:5(7Z,10Z,13Z,16Z,19Z)/18:1(9Z)); Clupanodonoyl-CoA; Coenzyme A; Cytidine monophosphate; Cytidine triphosphate; Dihydroxyacetone phosphate; Glycerol 3-phosphate; Hydrogen Ion; LysoPA(22:5(7Z,10Z,13Z,16Z,19Z)/0:0); NAD; NADH; Oleoyl-CoA; PA(22:5(7Z,10Z,13Z,16Z,19Z)/18:1(9Z)); PG(16:0/16:0); PGP(22:5(7Z,10Z,13Z,16Z,19Z)/18:1(9Z)); Phosphate; Pyrophosphate; Water

Reactions among these elements
1. Dihydroxyacetone phosphate + NADH => Glycerol 3-phosphate + NAD; catalyst: Glycerol-3-phosphate dehydrogenase [NAD(+)], cytoplasmic (Gpd1)
2. Clupanodonoyl-CoA + Glycerol 3-phosphate => Coenzyme A + LysoPA(22:5(7Z,10Z,13Z,16Z,19Z)/0:0); catalyst: Glycerol-3-phosphate acyltransferase (Gpam)
3. LysoPA(22:5(7Z,10Z,13Z,16Z,19Z)/0:0) + Oleoyl-CoA => PA(22:5(7Z,10Z,13Z,16Z,19Z)/18:1(9Z)) + Coenzyme A; catalyst: 1-Acyl-sn-glycerol-3-phosphate acyltransferase epsilon (Agpat5)
4. Cytidine triphosphate + PA(22:5(7Z,10Z,13Z,16Z,19Z)/18:1(9Z)) => Pyrophosphate + CDP-DG(22:5(7Z,10Z,13Z,16Z,19Z)/18:1(9Z)); catalyst: Phosphatidate cytidylyltransferase 2 (Cds2)
5. CDP-DG(22:5(7Z,10Z,13Z,16Z,19Z)/18:1(9Z)) + Glycerol 3-phosphate => PGP(22:5(7Z,10Z,13Z,16Z,19Z)/18:1(9Z)) + Cytidine monophosphate; catalyst: CDP-diacylglycerol--glycerol-3-phosphate 3-phosphatidyltransferase, mitochondrial (Pgs1)

References
PMID 3027100, PMID 3755721, PMID 3015943, PMID 1721057, PMID 16682971, PMID 16141072